Benzoxazinoid biosynthesis in Legionella pneumophila (strain Corby)
Subsystem of Path2Models BMID000000140299, a genome-scale metabolic model of Legionella pneumophila (strain Corby). It holds 1 reaction and 1 gene.
The model assigns no subsystems; reactions are grouped by the KEGG pathway of their KEGG reaction, so a group may be only a fragment of its pathway. Arrows are two-way because the pipeline did not curate directions.

reaction | equation | compartment | EC | gene rule | PMID
(1S,2R)-1-C-(indol-3-yl)glycerol 3-phosphate D-glyceraldehyde-3-phosphate-lyase | indole + D-glyceraldehyde 3-phosphate <-> (1S,2R)-1-C-(indol-3-yl)glycerol 3-phosphate(2-) | intracellular | 4.1.2.8, 4.2.1.20 | LPC_0730 | -